One subsystem of iRHx_blood_KO_pdh.smbl (St659/SodalisFBAEvolution), a genome-scale metabolic model of an organism or community that the file does not name: 79 reactions.
The model file names no subsystems; reactions are grouped by the subsystem or pathway that their identifiers have in BiGG, VMH, KEGG or MetaCyc, so a group may be only a fragment of its pathway.

1. S-Propane-1,2-diol facilitated transport
   (S)-Propane-1,2-diol [extracellular space] <-> (S)-Propane-1,2-diol [cytosol]

2. Lacaldehyde reductase (S-propane-1,2-diol forming), EC 1.1.1.77
   H+ + L-Lactaldehyde + Nicotinamide adenine dinucleotide - reduced <-> (S)-Propane-1,2-diol + Nicotinamide adenine dinucleotide  (cytosol)
   Rhea http://identifiers.org/rhea/15936

3. 5-dehydro-D-gluconate reductase, EC 1.1.1, 1.1.1.69
   5-Dehydro-D-gluconate + H+ + Nicotinamide adenine dinucleotide phosphate - reduced <-> D-Gluconate + Nicotinamide adenine dinucleotide phosphate  (cytosol)
   Rhea http://identifiers.org/rhea/23939

4. Gluconokinase, EC 2.7.1.12
   ATP C10H12N5O13P3 + D-Gluconate -> 6-Phospho-D-gluconate + ADP C10H12N5O10P2 + H+  (cytosol)
   Rhea http://identifiers.org/rhea/19436

5. Arabinose-5-phosphate isomerase, EC 5.3.1.13
   D-Ribulose 5-phosphate <-> D-Arabinose 5-phosphate  (cytosol)
   Rhea http://identifiers.org/rhea/23107

6. Arbutin 6-phosphate glucohydrolase, EC 3.2.1.86
   Arbutin 6-phosphate + H2O -> D-Glucose 6-phosphate + Hydroquinone  (cytosol)

7. Phosphoglucomutase, EC 5.4.2.2, 5.4.2.5, 5.4.2.8
   D-Glucose 1-phosphate <-> D-Glucose 6-phosphate  (cytosol)

8. Alpha,alpha-trehalose-phosphate synthase (UDP-forming), EC 2.4.1.15
   D-Glucose 6-phosphate + UDPglucose -> H+ + Alpha,alpha'-Trehalose 6-phosphate + UDP C9H11N2O12P2  (cytosol)
   Rhea http://identifiers.org/rhea/18890

9. Trehalose-phosphatase, EC 3.1.3.12
   H2O + Alpha,alpha'-Trehalose 6-phosphate -> Phosphate + Trehalose  (cytosol)
   Rhea http://identifiers.org/rhea/23420

10. Alpha,alpha-trehalase, EC 3.2.1.28
   H2O + Trehalose -> 2 D-Glucose  (cytosol)
   Rhea http://identifiers.org/rhea/20871

11. N-Acetylneuraminate lyase, EC 4.1.3.3
   N-Acetylneuraminate -> N-Acetyl-D-mannosamine + Pyruvate  (cytosol)
   Rhea http://identifiers.org/rhea/23299

12. 2-dehydro-3-deoxy-6-phosphogalactonate aldolase, EC 4.1.2.21, 4.1.2.55
   2-Dehydro-3-deoxy-D-galactonate 6-phosphate <-> Glyceraldehyde 3-phosphate + Pyruvate  (cytosol)
   Rhea http://identifiers.org/rhea/24467

13. Tagatose-bisphosphate aldolase, EC 4.1.2.40
   D-Tagatose 1,6-biphosphate <-> Dihydroxyacetone phosphate + Glyceraldehyde 3-phosphate  (cytosol)
   Rhea http://identifiers.org/rhea/22949

14. L-fuculose 1-phosphate aldolase, EC 4.1.2.17
   L-Fuculose 1-phosphate <-> Dihydroxyacetone phosphate + L-Lactaldehyde  (cytosol)
   Rhea http://identifiers.org/rhea/12936

15. Glycerol-3-phosphate dehydrogenase (NADP), EC 1.1.1.94
   Glycerol 3-phosphate + Nicotinamide adenine dinucleotide phosphate <-> Dihydroxyacetone phosphate + H+ + Nicotinamide adenine dinucleotide phosphate - reduced  (cytosol)
   Rhea http://identifiers.org/rhea/11099

16. Rhamnulose-1-phosphate aldolase, EC 4.1.2.19
   L-Rhamnulose 1-phosphate <-> Dihydroxyacetone phosphate + L-Lactaldehyde  (cytosol)
   Rhea http://identifiers.org/rhea/19692

17. Lactaldehyde dehydrogenase, EC 1.2.1.22
   H2O + L-Lactaldehyde + Nicotinamide adenine dinucleotide -> 2 H+ + L-Lactate + Nicotinamide adenine dinucleotide - reduced  (cytosol)
   Rhea http://identifiers.org/rhea/14277

18. Alcohol dehydrogenase (glycerol), EC 1.1.1.21, 1.1.1.72
   D-Glyceraldehyde + H+ + Nicotinamide adenine dinucleotide - reduced <-> Glycerol + Nicotinamide adenine dinucleotide  (cytosol)
   Rhea http://identifiers.org/rhea/30030

19. Glycerol dehydrogenase, EC 1.1.1.6
   Glycerol + Nicotinamide adenine dinucleotide -> Dihydroxyacetone + H+ + Nicotinamide adenine dinucleotide - reduced  (cytosol)
   Rhea http://identifiers.org/rhea/13772

20. Glycerol kinase, EC 2.7.1.30
   ATP C10H12N5O13P3 + Glycerol -> ADP C10H12N5O10P2 + Glycerol 3-phosphate + H+  (cytosol)
   Rhea http://identifiers.org/rhea/21647

21. Altronate hydrolase, EC 4.2.1.7
   D-Altronate -> 2-Dehydro-3-deoxy-D-gluconate + H2O  (cytosol)
   Rhea http://identifiers.org/rhea/15960

22. 2-dehydro-3-deoxygluconokinase, EC 2.7.1.178, 2.7.1.45
   2-Dehydro-3-deoxy-D-gluconate + ATP C10H12N5O13P3 -> 2-Dehydro-3-deoxy-D-gluconate 6-phosphate + ADP C10H12N5O10P2 + H+  (cytosol)
   Rhea http://identifiers.org/rhea/14800

23. Amylomaltase (maltotriose), EC 2.4.1.25
   Maltose C12H22O11 + Maltotriose C18H32O16 -> D-Glucose + Maltotetraose  (cytosol)

24. Amylomaltase (maltotetraose), EC 2.4.1.25
   Maltose C12H22O11 + Maltotetraose -> D-Glucose + Maltopentaose  (cytosol)

25. Amylomaltase (maltopentaose), EC 2.4.1.25
   Maltose C12H22O11 + Maltopentaose -> D-Glucose + Maltohexaose  (cytosol)

26. Amylomaltase (maltohexaose), EC 2.4.1.25
   Maltose C12H22O11 + Maltohexaose -> D-Glucose + Maltoheptaose  (cytosol)

27. Maltodextrin phosphorylase (maltoheptaose), EC 2.4.1.1
   Maltoheptaose + Phosphate <-> D-Glucose 1-phosphate + Maltohexaose  (cytosol)

28. Maltodextrin phosphorylase (maltopentaose), EC 2.4.1.1
   Maltopentaose + Phosphate <-> D-Glucose 1-phosphate + Maltotetraose  (cytosol)
   Rhea http://identifiers.org/rhea/29650

29. Maltodextrin phosphorylase (maltohexaose), EC 2.4.1.1
   Maltohexaose + Phosphate <-> D-Glucose 1-phosphate + Maltopentaose  (cytosol)
   Rhea http://identifiers.org/rhea/29686

30. UDPglucose--hexose-1-phosphate uridylyltransferase, EC 2.7.7.12
   Alpha-D-Galactose 1-phosphate + UDPglucose <-> D-Glucose 1-phosphate + UDPgalactose  (cytosol)
   Rhea http://identifiers.org/rhea/13991

31. UDPglucose 4-epimerase, EC 5.1.3.2
   UDPglucose <-> UDPgalactose  (cytosol)
   Rhea http://identifiers.org/rhea/22169

32. N-acetylmannosamine 6-phosphate epimerase, EC 5.1.3.9
   N-Acetyl-D-mannosamine 6-phosphate <-> N-Acetyl-D-glucosamine 6-phosphate  (cytosol)
   Rhea http://identifiers.org/rhea/25260

33. N-acetylglucosamine-6-phosphate deacetylase, EC 3.5.1.25
   N-Acetyl-D-glucosamine 6-phosphate + H2O -> Acetate + D-Glucosamine 6-phosphate  (cytosol)
   Rhea http://identifiers.org/rhea/22939

34. Glucosamine-6-phosphate deaminase, EC 3.5.99.6
   D-Glucosamine 6-phosphate + H2O -> D-Fructose 6-phosphate + Ammonium  (cytosol)

35. Mannitol-1-phosphate 5-dehydrogenase, EC 1.1.1.17
   D-Mannitol 1-phosphate + Nicotinamide adenine dinucleotide <-> D-Fructose 6-phosphate + H+ + Nicotinamide adenine dinucleotide - reduced  (cytosol)
   Rhea http://identifiers.org/rhea/19663

36. Mannose-6-phosphate isomerase, EC 5.3.1.8
   D-Mannose 6-phosphate <-> D-Fructose 6-phosphate  (cytosol)

37. Sorbitol-6-phosphate dehydrogenase, EC 1.1.1.140
   Nicotinamide adenine dinucleotide + D-Sorbitol 6-phosphate <-> D-Fructose 6-phosphate + H+ + Nicotinamide adenine dinucleotide - reduced  (cytosol)
   Rhea http://identifiers.org/rhea/19840

38. L-arabinose isomerase, EC 5.3.1.4, 5.3.1.5
   L-Arabinose <-> L-Ribulose  (cytosol)

39. L-ribulokinase (L-ribulose), EC 2.7.1.16
   ATP C10H12N5O13P3 + L-Ribulose -> ADP C10H12N5O10P2 + H+ + L-Ribulose 5-phosphate  (cytosol)
   Rhea http://identifiers.org/rhea/22075

40. L-ribulose-phosphate 4-epimerase, EC 5.1.3.4
   L-Ribulose 5-phosphate <-> D-Xylulose 5-phosphate  (cytosol)
   Rhea http://identifiers.org/rhea/22370

41. 2,5-diketo-D-gluconate reductase
   2,5-diketo-D-gluconate + H+ + Nicotinamide adenine dinucleotide phosphate - reduced -> 2-Dehydro-L-gulonate + Nicotinamide adenine dinucleotide phosphate  (cytosol)

42. L-fucose isomerase, EC 5.3.1.3
   L-Fucose <-> L-fuculose  (cytosol)

43. L-fuculokinase, EC 2.7.1.51
   ATP C10H12N5O13P3 + L-fuculose -> ADP C10H12N5O10P2 + L-Fuculose 1-phosphate + H+  (cytosol)
   Rhea http://identifiers.org/rhea/12379

44. Fructose-1-phosphate kinase, EC 2.7.1.56
   ATP C10H12N5O13P3 + D-Fructose 1-phosphate -> ADP C10H12N5O10P2 + D-Fructose 1,6-bisphosphate + H+  (cytosol)
   Rhea http://identifiers.org/rhea/14216

45. Galactarate dehydratase, EC 4.2.1.42
   D-Galactarate -> 5-Dehydro-4-deoxy-D-glucarate + H2O  (cytosol)
   Rhea http://identifiers.org/rhea/16008

46. 5-dehydro-4-deoxyglucarate aldolase, EC 4.1.2.20
   5-Dehydro-4-deoxy-D-glucarate -> 2-Hydroxy-3-oxopropanoate + Pyruvate  (cytosol)
   Rhea http://identifiers.org/rhea/27729

47. Galactonate dehydratase, EC 4.2.1.140, 4.2.1.6
   D-Galactonate -> 2-Dehydro-3-deoxy-D-galactonate + H2O  (cytosol)
   Rhea http://identifiers.org/rhea/18652

48. 2-dehydro-3-deoxygalactonokinase, EC 2.7.1.178, 2.7.1.58
   2-Dehydro-3-deoxy-D-galactonate + ATP C10H12N5O13P3 -> 2-Dehydro-3-deoxy-D-galactonate 6-phosphate + ADP C10H12N5O10P2 + H+  (cytosol)
   Rhea http://identifiers.org/rhea/16528

49. Aldose-1-epimerase, EC 5.1.3.3
   Beta D-Galactose -> D-Galactose  (periplasm)
   Rhea http://identifiers.org/rhea/28678

50. A-galactosidase (melibiose), EC 3.2.1.22
   H2O + Melibiose C12H22O11 -> D-Galactose + D-Glucose  (cytosol)

51. Galactokinase, EC 2.7.1.6
   ATP C10H12N5O13P3 + D-Galactose <-> ADP C10H12N5O10P2 + Alpha-D-Galactose 1-phosphate + H+  (cytosol)
   Rhea http://identifiers.org/rhea/13556

52. Glucarate dehydratase, EC 4.2.1.40
   D-Glucarate -> 5-Dehydro-4-deoxy-D-glucarate + H2O  (cytosol)
   Rhea http://identifiers.org/rhea/14576

53. Glucuronate isomerase (D-glucuronate), EC 5.3.1.12
   D-Glucuronate <-> D-Fructuronate  (cytosol)
   Rhea http://identifiers.org/rhea/13052

54. Mannonate oxidoreductase, EC 1.1.1.57
   D-Mannonate + Nicotinamide adenine dinucleotide <-> D-Fructuronate + H+ + Nicotinamide adenine dinucleotide - reduced  (cytosol)
   Rhea http://identifiers.org/rhea/15731

55. Glucuronate isomerase (D-galacturonate), EC 5.3.1.12
   D-Galacturonate <-> D-Tagaturonate  (cytosol)

56. Tagaturonate reductase, EC 1.1.1.58
   D-Altronate + Nicotinamide adenine dinucleotide <-> H+ + Nicotinamide adenine dinucleotide - reduced + D-Tagaturonate  (cytosol)
   Rhea http://identifiers.org/rhea/17813

57. L-idonate 5-dehydrogenase, EC 1.1.1.264, 1.1.1.366
   5-Dehydro-D-gluconate + H+ + Nicotinamide adenine dinucleotide - reduced <-> L-Idonate + Nicotinamide adenine dinucleotide  (cytosol)
   Rhea http://identifiers.org/rhea/21172

58. L-indonate 5-dehydrogenase (NADP), EC 1.1.1.264
   5-Dehydro-D-gluconate + H+ + Nicotinamide adenine dinucleotide phosphate - reduced -> L-Idonate + Nicotinamide adenine dinucleotide phosphate  (cytosol)
   Rhea http://identifiers.org/rhea/21179

59. B-galactosidase, EC 3.2.1.108, 3.2.1.23
   H2O + Lactose C12H22O11 -> D-Galactose + D-Glucose  (cytosol)
   Rhea http://identifiers.org/rhea/10078

60. Methylmalonyl-CoA decarboxylase, EC 4.1.1.41, 4.1.1.9
   H+ + (S)-Methylmalonyl-CoA -> CO2 + Propanoyl-CoA  (cytosol)
   Rhea http://identifiers.org/rhea/21399

61. Phosphate acetyltransferase, EC 2.3.1.222, 2.3.1.8
   Phosphate + Propanoyl-CoA -> Coenzyme A + Propanoyl phosphate  (cytosol)
   Rhea http://identifiers.org/rhea/28048

62. Propionate kinase, EC 2.7.2.15
   ADP C10H12N5O10P2 + Propanoyl phosphate <-> ATP C10H12N5O13P3 + Propionate (n-C3:0)  (cytosol)

63. Acetate-CoA ligase (ADP-forming), EC 6.2.1.13
   ATP C10H12N5O13P3 + Coenzyme A + Propionate (n-C3:0) -> ADP C10H12N5O10P2 + Phosphate + Propanoyl-CoA  (cytosol)

64. D-mannonate hydrolyase, EC 4.2.1.8
   D-Mannonate -> 2-Dehydro-3-deoxy-D-gluconate + H2O  (cytosol)
   Rhea http://identifiers.org/rhea/20099

65. 2-Oxobutanoate formate lyase, EC 2.3.1, 2.3.1.54
   2-Oxobutanoate + Coenzyme A -> Formate + Propanoyl-CoA  (cytosol)
   Rhea http://identifiers.org/rhea/28054

66. Phosphofructokinase, EC 2.7.1.11, 2.7.1.144, 2.7.1.56
   ATP C10H12N5O13P3 + D-Tagatose 6-phosphate -> ADP C10H12N5O10P2 + H+ + D-Tagatose 1,6-biphosphate  (cytosol)
   Rhea http://identifiers.org/rhea/12421

67. Phosphoglycolate phosphatase, EC 3.1.3.18
   2-Phosphoglycolate + H2O -> Glycolate C2H3O3 + Phosphate  (cytosol)
   Rhea http://identifiers.org/rhea/14371

68. Phosphomannomutase, EC 5.4.2.8
   D-Mannose 1-phosphate <-> D-Mannose 6-phosphate  (cytosol)
   Rhea http://identifiers.org/rhea/11142

69. Phosphopentomutase, EC 5.4.2, 5.4.2.2, 5.4.2.7
   Alpha-D-Ribose 1-phosphate <-> Alpha-D-Ribose 5-phosphate  (cytosol)

70. Phosphopentomutase 2 (deoxyribose), EC 5.4.2.7
   2-Deoxy-D-ribose 1-phosphate <-> 2-Deoxy-D-ribose 5-phosphate  (cytosol)
   Rhea http://identifiers.org/rhea/27660

71. Deoxyribose-phosphate aldolase, EC 4.1.2.4
   2-Deoxy-D-ribose 5-phosphate -> Acetaldehyde + Glyceraldehyde 3-phosphate  (cytosol)
   Rhea http://identifiers.org/rhea/12824

72. Aldehyde dehydrogenase (acetaldehyde, NAD), EC 1.2.1.3, 1.2.1.5
   Acetaldehyde + H2O + Nicotinamide adenine dinucleotide -> Acetate + 2 H+ + Nicotinamide adenine dinucleotide - reduced  (cytosol)
   Rhea http://identifiers.org/rhea/25297

73. L-rhamnose isomerase, EC 5.3.1.14
   L-Rhamnose <-> L-Rhamnulose  (cytosol)
   Rhea http://identifiers.org/rhea/23161

74. Rhamnulokinase, EC 2.7.1.5
   ATP C10H12N5O13P3 + L-Rhamnulose -> ADP C10H12N5O10P2 + H+ + L-Rhamnulose 1-phosphate  (cytosol)
   Rhea http://identifiers.org/rhea/20120

75. Taurine dioxygenase, EC 1.14.11.17
   2-Oxoglutarate + O2 + Taurine C2H7NO3S -> Aminoacetaldehyde + CO2 + H+ + Sulfite + Succinate  (cytosol)
   Rhea http://identifiers.org/rhea/15912

76. Alpha,alpha-trehalase (periplasm), EC 3.2.1.28
   H2O + Trehalose -> 2 D-Glucose  (periplasm)
   Rhea http://identifiers.org/rhea/20869

77. Xylose isomerase, EC 5.3.1.5
   D-Xylose <-> D-Xylulose  (cytosol)
   Rhea http://identifiers.org/rhea/22816

78. Xylulokinase, EC 2.7.1.17
   ATP C10H12N5O13P3 + D-Xylulose -> ADP C10H12N5O10P2 + H+ + D-Xylulose 5-phosphate  (cytosol)
   Rhea http://identifiers.org/rhea/10964

79. L-xylulokinase, EC 2.7.1.53
   ATP C10H12N5O13P3 + L-Xylulose -> ADP C10H12N5O10P2 + H+ + L-Xylulose 5-phosphate  (cytosol)
   Rhea http://identifiers.org/rhea/18869

Subsystem: Alternate Carbon Metabolism